Nicotinate and nicotinamide metabolism in Gardnerella vaginalis ATCC 14018 = JCM 11026
Subsystem of 585528.19 (emmamglass/Gardnerella_Pangenome), a genome-scale metabolic model of Gardnerella vaginalis ATCC 14018 = JCM 11026. It holds 13 reactions and 14 genes.
The model file names no subsystems; reactions are grouped by the subsystem or pathway that their identifiers have in BiGG, VMH, KEGG or MetaCyc, so a group may be only a fragment of its pathway.
Identifiers like gvg:HMPREF0421_20594 are KEGG genes, often of other species, which seem to stand in for this genome's matching genes.

reaction | equation | compartment | EC | gene rule | PMID
Rxnbwi-19.X | ATP + NAD ⇌ NADP + ADP + H+ | cytosol | 2.7.1.23 | gvg:HMPREF0421_20594 | -
2,6-dihydroxypseudooxynicotinehydrolase | 2,6-Dihydroxypseudooxynicotine + H2O ⇌ 4-Methylaminobutyrate + 2,6-Dihydroxypyridine + H+ | cytosol | 3.7.1.-, 3.7.1.19 | roa:Pd630_LPD07472 | -
NAD diphosphatase | H2O + NAD → AMP + 2 H+ + Nicotinamide ribonucleotide | cytosol | 3.6.1.22, 3.6.1.9 | poc:NCTC13071_01717 | -
Atp:Nicotinamide-Nucleotide Adenylyltransferase, Nucleus | ATP + Nicotinamide ribonucleotide ⇌ NAD + PPi | cytosol | 2.7.7.1, 2.7.7.18 | mul:MUL_3692 or gvg:HMPREF0421_20862 | -
Nicotinamide ribonucleotide phosphohydrolase | H2O + Nicotinamide ribonucleotide ⇌ N-Ribosylnicotinamide + Phosphate | cytosol | 3.1.3.5 | bih:BIP78_1623 | -
N-ribosylnicotinamide ribohydrolase | H2O + N-Ribosylnicotinamide → H+ + Nicotinamide + beta-D-Ribofuranose | cytosol | 3.2.2.-, 3.2.2.1 | gvg:HMPREF0421_20900 or gvg:HMPREF0421_21146 or gvh:HMPREF9231_1032 | -
Nicotinamidase | Nicotinamide + H2O ⇌ Niacin + NH3 | cytosol | 3.5.1.19, 3.5.1.4 | tep:TepRe1_1603 | -
Nicotinate Phosphoribosyltransferase | PPi + Nicotinate ribonucleotide ⇌ PRPP + Niacin | cytosol | 2.4.2.11 | gvg:HMPREF0421_21136 or aaxa:NCTC10138_01451 | -
Nicotinamide-D-ribonucleotide amidohydrolase | H2O + Nicotinamide ribonucleotide ⇌ NH3 + Nicotinate ribonucleotide | cytosol | 3.5.1.42 | gvg:HMPREF0421_20869 | -
Atp:Nicotinamide-Nucleotide Adenylyltransferase, Nucleus | Nicotinate ribonucleotide + ATP → PPi + Deamido-NAD | cytosol | 2.7.7.1, 2.7.7.18 | mul:MUL_3692 or gvg:HMPREF0421_20862 | -
Nad(+) Synthase (Glutamine-Hydrolysing) | Deamido-NAD + H2O + ATP + L-Glutamine → NAD + PPi + AMP + L-Glutamate + 2 H+ | cytosol | 6.3.5.1 | gvg:HMPREF0421_20632 | -
Deamino-NAD+ nucleotidohydrolase | H2O + Deamido-NAD ⇌ AMP + 2 H+ + Nicotinate ribonucleotide | cytosol | 3.6.1.22, 3.6.1.9 | poc:NCTC13071_01717 | -
Nicotinate D-ribonucleotide phosphohydrolase | H2O + Nicotinate ribonucleotide → Nicotinate D-ribonucleoside + Phosphate | cytosol | 3.1.3.5 | bih:BIP78_1623 | -